# Degradation of aromatic compounds - Methanosarcina barkeri Wiesmoor
KEGG pathway mbw01220
Organism: Methanosarcina barkeri Wiesmoor (Prokaryotes > Archaea > Methanobacteriota > Methanosarcina)
Projected from a reference pathway through KEGG orthologs, so not all of it need apply to this organism.
Class: Pathway map

## Reactions
* 2-Carboxy-2,5-dihydro-5-oxofuran-2-acetate => 2-Oxo-2,3-dihydrofuran-5-acetate. 2-Carboxy-2,5-dihydro-5-oxofuran-2-acetate <=> 2-Oxo-2,3-dihydrofuran-5-acetate + CO2 (R03470, EC 4.1.1.44). Catalysed by 4-carboxymuconolactone decarboxylase: MSBRW_0233.
* Phenol => 4-Hydroxybenzoate. 4-Hydroxybenzoate <=> Phenol + CO2 (R01238, EC 4.1.1.61). Catalysed by flavin prenyltransferase: MSBRW_3103.
* 1-Hydroxymethylnaphthalene => 1-Naphthaldehyde. 1-Hydroxymethylnaphthalene + NAD+ <=> 1-Naphthaldehyde + NADH + H+ (R06917, EC 1.1.1.1). Catalysed by alcohol dehydrogenase: MSBRW_2230.
* (2-Naphthyl)methanol => 2-Naphthaldehyde. (2-Naphthyl)methanol + NAD+ <=> 2-Naphthaldehyde + NADH + H+ (R06927, EC 1.1.1.1). Catalysed by alcohol dehydrogenase: MSBRW_2230.
